One subsystem of Psychrobacter_sp_A1_bc48_testmultiplegenomes (TheMEMOLab/SalmonMicrobialGenomeAtlas_SMGA), a genome-scale metabolic model of an organism or community that the file does not name: 16 reactions and 24 genes.
The model file names no subsystems; reactions are grouped by the subsystem or pathway that their identifiers have in BiGG, VMH, KEGG or MetaCyc, so a group may be only a fragment of its pathway.

- 2 ATP + H2O + CO2 + Ammonium => 3 H+ + 2 ADP + Phosphate + Carbamoyl phosphate in the cytosol. Carbon dioxide ammonia ligase ADP forming carbamate phosphorylating (EC 6.3.4.16, 6.3.4.16-), encoded by Psychrobacter_sp._A1_bc48__testmultiplegenomes.RAST.CDS.2592.
- H2O + L-Asparagine => Ammonium + L-Aspartate in the cytosol. L Asparagine amidohydrolase (EC 3.5.1.1, 3.5.1.38), encoded by Psychrobacter_sp._A1_bc48__testmultiplegenomes.RAST.CDS.1280.
- 2-Oxoglutarate + L-Aspartate <=> L-Glutamate + Oxaloacetate in the cytosol. L Aspartate 2 oxoglutarate aminotransferase (EC 2.6.1.1), encoded by Psychrobacter_sp._A1_bc48__testmultiplegenomes.RAST.CDS.1963 or Psychrobacter_sp._A1_bc48__testmultiplegenomes.RAST.CDS.1927 or (Psychrobacter_sp._A1_bc48__testmultiplegenomes.RAST.CDS.2363 or Psychrobacter_sp._A1_bc48__testmultiplegenomes.RAST.CDS.2083).
- Nicotinamide adenine dinucleotide phosphate + 2 L-Glutamate <=> H+ + Nicotinamide adenine dinucleotide phosphate - reduced + 2-Oxoglutarate + L-Glutamine in the cytosol. L Glutamate NADP plus oxidoreductase transaminating (EC 1.4.1.13), encoded by Psychrobacter_sp._A1_bc48__testmultiplegenomes.RAST.CDS.2943 and Psychrobacter_sp._A1_bc48__testmultiplegenomes.RAST.CDS.2944.
- H2O + Nicotinamide adenine dinucleotide + L-Glutamate <=> H+ + Ammonium + Nicotinamide adenine dinucleotide - reduced + 2-Oxoglutarate in the cytosol. L glutamate NAD plus oxidoreductase deaminating (EC 1.4.1.2, 1.4.1.3, 1.4.1.4), encoded by Psychrobacter_sp._A1_bc48__testmultiplegenomes.RAST.CDS.1701.
- H2O + Nicotinamide adenine dinucleotide phosphate + L-Glutamate <=> H+ + Ammonium + Nicotinamide adenine dinucleotide phosphate - reduced + 2-Oxoglutarate in the cytosol. L Glutamate NADP plus oxidoreductase deaminating (EC 1.4.1.3, 1.4.1.4), encoded by Psychrobacter_sp._A1_bc48__testmultiplegenomes.RAST.CDS.2944 or Psychrobacter_sp._A1_bc48__testmultiplegenomes.RAST.CDS.2943 or Psychrobacter_sp._A1_bc48__testmultiplegenomes.RAST.CDS.2659.
- 2-Oxoglutarate + L-Alanine <=> Pyruvate + L-Glutamate in the cytosol. L Alanine 2 oxoglutarate aminotransferase (EC 2.6.1.2), encoded by Psychrobacter_sp._A1_bc48__testmultiplegenomes.RAST.CDS.1229.
- ATP + Ammonium + L-Glutamate => H+ + ADP + Phosphate + L-Glutamine in the cytosol. L Glutamate ammonia ligase ADP forming (EC 6.3.1.2), encoded by Psychrobacter_sp._A1_bc48__testmultiplegenomes.RAST.CDS.1653.
- H2O + L-Glutamine => Ammonium + L-Glutamate in the cytosol. L Glutamine amidohydrolase (EC 3.5.1.2, 3.5.1.38, 6.3.5.4), encoded by Psychrobacter_sp._A1_bc48__testmultiplegenomes.RAST.CDS.2228 or Psychrobacter_sp._A1_bc48__testmultiplegenomes.RAST.CDS.609 or Psychrobacter_sp._A1_bc48__testmultiplegenomes.RAST.CDS.2226.
- 2 H2O + Nicotinamide adenine dinucleotide phosphate + 1-Pyrroline-5-carboxylate <=> H+ + Nicotinamide adenine dinucleotide phosphate - reduced + L-Glutamate in the cytosol. S 1 pyrroline 5 carboxylate NADP plus oxidoreductase (EC 1.5.1.12), encoded by Psychrobacter_sp._A1_bc48__testmultiplegenomes.RAST.CDS.2050 or Psychrobacter_sp._A1_bc48__testmultiplegenomes.RAST.CDS.2049.
- L-Glutamine + D-Fructose 6-phosphate <=> L-Glutamate + D-Glucosamine 6-phosphate in the cytosol. L glutamine D fructose 6 phosphate isomerase deaminating (EC 2.6.1.16), encoded by Psychrobacter_sp._A1_bc48__testmultiplegenomes.RAST.CDS.91.
- H2O + O2 + L-Aspartate => Ammonium + Hydrogen peroxide + Oxaloacetate in the cytosol. L Aspartic acid oxygen oxidoreductase deaminating (EC 1.4.3.16, 1.4.3.2), encoded by Psychrobacter_sp._A1_bc48__testmultiplegenomes.RAST.CDS.977.
- ATP + L-Aspartate + L-Citrulline => 2 H+ + Diphosphate + AMP + N(omega)-(L-Arginino)succinate in the cytosol. L Citrulline L aspartate ligase AMP forming (EC 6.3.4.5), encoded by Psychrobacter_sp._A1_bc48__testmultiplegenomes.RAST.CDS.2578.
- N(omega)-(L-Arginino)succinate <=> Fumarate + L-Arginine in the cytosol. 2 Nomega L argininosuccinate arginine lyase fumarate forming (EC 4.3.2.1), encoded by Psychrobacter_sp._A1_bc48__testmultiplegenomes.RAST.CDS.339.
- H2O + Nicotinamide adenine dinucleotide + Succinic semialdehyde => 2 H+ + Nicotinamide adenine dinucleotide - reduced + Succinate in the cytosol. Succinate semialdehyde NAD plus oxidoreductase (EC 1.2.1.16, 1.2.1.24), encoded by Psychrobacter_sp._A1_bc48__testmultiplegenomes.RAST.CDS.2570 or Psychrobacter_sp._A1_bc48__testmultiplegenomes.RAST.CDS.2239.
- H2O + Nicotinamide adenine dinucleotide phosphate + Succinic semialdehyde => 2 H+ + Nicotinamide adenine dinucleotide phosphate - reduced + Succinate in the cytosol. Succinate semialdehyde NADP plus oxidoreductase (EC 1.2.1.16, 1.2.1.79), encoded by Psychrobacter_sp._A1_bc48__testmultiplegenomes.RAST.CDS.2241.

Genes: Psychrobacter_sp._A1_bc48__testmultiplegenomes.RAST.CDS.2943, Psychrobacter_sp._A1_bc48__testmultiplegenomes.RAST.CDS.2944, Psychrobacter_sp._A1_bc48__testmultiplegenomes.RAST.CDS.2592, Psychrobacter_sp._A1_bc48__testmultiplegenomes.RAST.CDS.1701, Psychrobacter_sp._A1_bc48__testmultiplegenomes.RAST.CDS.2659, Psychrobacter_sp._A1_bc48__testmultiplegenomes.RAST.CDS.1653, Psychrobacter_sp._A1_bc48__testmultiplegenomes.RAST.CDS.2228, Psychrobacter_sp._A1_bc48__testmultiplegenomes.RAST.CDS.609, Psychrobacter_sp._A1_bc48__testmultiplegenomes.RAST.CDS.2226, Psychrobacter_sp._A1_bc48__testmultiplegenomes.RAST.CDS.1229, Psychrobacter_sp._A1_bc48__testmultiplegenomes.RAST.CDS.1963, Psychrobacter_sp._A1_bc48__testmultiplegenomes.RAST.CDS.1927, Psychrobacter_sp._A1_bc48__testmultiplegenomes.RAST.CDS.2363, Psychrobacter_sp._A1_bc48__testmultiplegenomes.RAST.CDS.2083, Psychrobacter_sp._A1_bc48__testmultiplegenomes.RAST.CDS.977, Psychrobacter_sp._A1_bc48__testmultiplegenomes.RAST.CDS.1280, Psychrobacter_sp._A1_bc48__testmultiplegenomes.RAST.CDS.2050, Psychrobacter_sp._A1_bc48__testmultiplegenomes.RAST.CDS.2049, Psychrobacter_sp._A1_bc48__testmultiplegenomes.RAST.CDS.2570, Psychrobacter_sp._A1_bc48__testmultiplegenomes.RAST.CDS.2239, Psychrobacter_sp._A1_bc48__testmultiplegenomes.RAST.CDS.2241, Psychrobacter_sp._A1_bc48__testmultiplegenomes.RAST.CDS.91, Psychrobacter_sp._A1_bc48__testmultiplegenomes.RAST.CDS.339, Psychrobacter_sp._A1_bc48__testmultiplegenomes.RAST.CDS.2578

Subsystem: Alanine, aspartate and glutamate metabolism